# Inositol phosphate metabolism - Rhizobium leguminosarum bv. trifolii WSM1325
KEGG pathway rlg00562
Organism: Rhizobium leguminosarum bv. trifolii WSM1325 (Prokaryotes > Bacteria > Alphaproteobacteria > Rhizobium)
Genes are placed on KEGG's reference pathway by orthology. The organism may not use every step.
Class: Metabolism > Carbohydrate metabolism

## Reactions
1D-myo-Inositol 3-phosphate => myo-Inositol. 1D-myo-Inositol 3-phosphate + H2O <=> myo-Inositol + Orthophosphate (R01187, EC 3.1.3.25). Catalysed by myo-inositol-1(or 4)-monophosphatase: Rleg_0530, Rleg_3553, Rleg_6070, Rleg_6169, Rleg_6136.
Inositol 1-phosphate => myo-Inositol. Inositol 1-phosphate + H2O <=> myo-Inositol + Orthophosphate (R01185, EC 3.1.3.25). Catalysed by myo-inositol-1(or 4)-monophosphatase: Rleg_0530, Rleg_3553, Rleg_6070, Rleg_6169, Rleg_6136.
myo-Inositol <=> 2,4,6/3,5-Pentahydroxycyclohexanone. myo-Inositol + NAD+ <=> 2,4,6/3,5-Pentahydroxycyclohexanone + NADH + H+ (R01183, EC 1.1.1.18). Catalysed by myo-inositol 2-dehydrogenase / D-chiro-inositol 1-dehydrogenase: Rleg_3183, Rleg_5295.
2,4,6/3,5-Pentahydroxycyclohexanone <=> 3D-3,5/4-Trihydroxycyclohexane-1,2-dione. 2,4,6/3,5-Pentahydroxycyclohexanone <=> 3D-3,5/4-Trihydroxycyclohexane-1,2-dione + H2O (R02782, EC 4.2.1.44). Catalysed by inosose dehydratase: Rleg_1048, Rleg_1133.
3D-3,5/4-Trihydroxycyclohexane-1,2-dione => 5-Deoxy-D-glucuronate. 3D-3,5/4-Trihydroxycyclohexane-1,2-dione + H2O <=> 5-Deoxy-D-glucuronate (R08603, EC 3.7.1.22). Catalysed by 3D-(3,5/4)-trihydroxycyclohexane-1,2-dione acylhydrolase (decyclizing): Rleg_1134.
5-Deoxy-D-glucuronate <=> 2-Deoxy-5-keto-D-gluconic acid (R08503, EC 5.3.1.30). Catalysed by 5-deoxy-glucuronate isomerase: Rleg_1132.
2-Deoxy-5-keto-D-gluconic acid => 2-Deoxy-5-keto-D-gluconic acid 6-phosphate. 2-Deoxy-5-keto-D-gluconic acid + ATP <=> 2-Deoxy-5-keto-D-gluconic acid 6-phosphate + ADP (R05661, EC 2.7.1.92). Catalysed by 5-dehydro-2-deoxygluconokinase: Rleg_1135.
3-Oxopropanoate => Acetyl-CoA. 3-Oxopropanoate + CoA + NAD+ <=> Acetyl-CoA + CO2 + NADH + H+ (R00705, EC 1.2.1.18, 1.2.1.27). Catalysed by malonate-semialdehyde dehydrogenase (acetylating) / methylmalonate-semialdehyde dehydrogenase: Rleg_0419.
3-Oxopropanoate => Acetyl-CoA. 3-Oxopropanoate + CoA + NADP+ <=> Acetyl-CoA + CO2 + NADPH + H+ (R00706, EC 1.2.1.18). Catalysed by malonate-semialdehyde dehydrogenase (acetylating) / methylmalonate-semialdehyde dehydrogenase: Rleg_0419.
Glycerone phosphate => D-Glyceraldehyde 3-phosphate. D-Glyceraldehyde 3-phosphate <=> Glycerone phosphate (R01015, EC 5.3.1.1). Catalysed by triosephosphate isomerase (TIM): Rleg_2031.
myo-Inositol 4-phosphate => myo-Inositol. myo-Inositol 4-phosphate + H2O <=> myo-Inositol + Orthophosphate (R01186, EC 3.1.3.25). Catalysed by myo-inositol-1(or 4)-monophosphatase: Rleg_0530, Rleg_3553, Rleg_6070, Rleg_6169, Rleg_6136.
1D-chiro-Inositol <=> 1-Keto-D-chiro-inositol. 1D-chiro-Inositol + NAD+ <=> 1-Keto-D-chiro-inositol + NADH + H+ (R09951, EC 1.1.1.369). Catalysed by myo-inositol 2-dehydrogenase / D-chiro-inositol 1-dehydrogenase: Rleg_3183, Rleg_5295.
1-Keto-D-chiro-inositol <=> 2,4,6/3,5-Pentahydroxycyclohexanone (R09952, EC 5.3.99.11). Catalysed by 2-keto-myo-inositol isomerase: Rleg_7181.

## Compounds on the reference map, across all species
Acetyl-CoA; D-Glucose 6-phosphate; Glycerone phosphate; D-Glyceraldehyde 3-phosphate; myo-Inositol; D-Glucuronate; 3-Oxopropanoate; D-Tagaturonate; 1,2-Diacyl-sn-glycerol; 2,4,6/3,5-Pentahydroxycyclohexanone; Inositol 1-phosphate; 1-Phosphatidyl-D-myo-inositol; Phytic acid; 1D-myo-Inositol 1,4-bisphosphate; 1D-myo-Inositol 1,3,4-trisphosphate; D-myo-Inositol 1,4,5-trisphosphate; 1D-myo-Inositol 1,3,4,5-tetrakisphosphate; 1-Phosphatidyl-1D-myo-inositol 4-phosphate; 1D-myo-Inositol 1,3,4,5,6-pentakisphosphate; myo-Inositol 4-phosphate; D-Bornesitol; L-Bornesitol; 1D-myo-Inositol 3-phosphate; D-myo-Inositol 1,3-bisphosphate; D-myo-Inositol 3,4-bisphosphate; 3D-3,5/4-Trihydroxycyclohexane-1,2-dione; 1D-myo-Inositol 1,3,4,6-tetrakisphosphate; 1D-myo-Inositol 3,4,5,6-tetrakisphosphate; 1-Phosphatidyl-1D-myo-inositol 3-phosphate; D-myo-Inositol 1,2,4,5,6-pentakisphosphate; Inositol 1,2,3,5,6-pentakisphosphate; 1-Phosphatidyl-D-myo-inositol 4,5-bisphosphate; Phosphatidylinositol-3,4,5-trisphosphate; scyllo-Inositol; 2-Deoxy-5-keto-D-gluconic acid; 2-Deoxy-5-keto-D-gluconic acid 6-phosphate; 1-Phosphatidyl-1D-myo-inositol 3,4-bisphosphate; 1D-myo-Inositol 1,4,5,6-tetrakisphosphate; 1-Phosphatidyl-1D-myo-inositol 3,5-bisphosphate; 1-Phosphatidyl-1D-myo-inositol 5-phosphate; 5-Deoxy-D-glucuronate; CDP-1L-myo-inositol; Bis(1L-myo-inositol)-3,1'-phosphate 1-phosphate; 1D-chiro-Inositol; 1-Keto-D-chiro-inositol; 3-Dehydro-scyllo-inosose; 5-Dehydro-L-gluconate

## Related pathways
Glycolysis / Gluconeogenesis; Citrate cycle (TCA cycle); Pentose and glucuronate interconversions; Glycerophospholipid metabolism
